# Cardiolipin Biosynthesis CL(i-12:0/16:0/i-24:0/25:0) (SMP0686450)

Organism: Rattus norvegicus
Category: Metabolite Pathway / Metabolic
Propagated by homology from SMP0235382

## Description
Cardiolipin (CL) is an important component of the inner mitochondrial membrane where it constitutes about 20% of the total lipid composition. It is essential for the optimal function of numerous enzymes that are involved in mitochondrial energy metabolism (Wikipedia). Cardiolipin biosynthesis occurs mainly in the mitochondria, but there also exists an alternative synthesis route for CDP-diacylglycerol that takes place in the endoplasmic reticulum. This second route may supplement this pathway. All membrane-localized enzymes are coloured dark green in the image. First, dihydroxyacetone phosphate (or glycerone phosphate) from glycolysis is used by the cytosolic enzyme glycerol-3-phosphate dehydrogenase [NAD(+)] to synthesize sn-glycerol 3-phosphate. Second, the mitochondrial outer membrane enzyme glycerol-3-phosphate acyltransferase esterifies an acyl-group to the sn-1 position of sn-glycerol 3-phosphate to form 1-acyl-sn-glycerol 3-phosphate (lysophosphatidic acid or LPA). Third, the enzyme 1-acyl-sn-glycerol-3-phosphate acyltransferase converts LPA into phosphatidic acid (PA or 1,2-diacyl-sn-glycerol 3-phosphate) by esterifying an acyl-group to the sn-2 position of the glycerol backbone. PA is then transferred to the inner mitochondrial membrane to continue cardiolipin synthesis. Fourth, magnesium-dependent phosphatidate cytidylyltransferase catalyzes the conversion of PA into CDP-diacylglycerol. Fifth, CDP-diacylglycerol--glycerol-3-phosphate 3-phosphatidyltransferase synthesizes phosphatidylglycerophosphate (PGP). Sixth, phosphatidylglycerophosphatase and protein-tyrosine phosphatase dephosphorylates PGP to form phosphatidylglycerol (PG). Last, cardiolipin synthase catalyzes the synthesis of cardiolipin by transferring a phosphatidyl group from a second CDP-diacylglycerol to PG. It requires a divalent metal cation cofactor.

## References
PMID 15057822, PMID 22673903, PMID 15489334, PMID 15632090